SRR9205625.asm1 (Gibbons-Lab/2021_microbiome_course_data): NAD Metabolism
Organism: an organism or community that the file does not name
7 reactions and 6 genes.
The model file names no subsystems; reactions are grouped by the subsystem or pathway that their identifiers have in BiGG, VMH, KEGG or MetaCyc, so a group may be only a fragment of its pathway.

- Deamino-NAD+ + H2O -> AMP + 2 H+ + Nicotinate D-ribonucleotide in the cytosol. Deamino-NAD+ nucleotidohydrolase (EC 3.6.1.22, 3.6.1.9), encoded by k141_51_3.
- H2O + Nicotinate D-ribonucleotide -> Nicotinate D-ribonucleoside + Phosphate in the cytosol. 5'-nucleotidase (EC 3.1.3.-, 3.1.3.5), encoded by k141_56_63.
- ATP + Deamino-NAD+ + L-Glutamine + H2O -> AMP + L-Glutamate + H+ + NAD+ + Diphosphate in the cytosol. Nicotinate-mononucleotide adenylyltransferase (EC 6.3.5.1), encoded by k141_15_44 or k141_27_35.
- H2O + NMN -> Phosphate + N Ribosylnicotinamide in the cytosol. Nicotinamide ribonucleotide phosphohydrolase (EC 3.1.3.-, 3.1.3.5), encoded by k141_56_63.
- Phosphate + N Ribosylnicotinamide <-> H+ + Nicotinamide + Alpha-D-Ribose 1-phosphate in the cytosol. Purine nucleoside phosphorylase (EC 2.4.2.1), encoded by k141_31_61 or k141_62_23.
- H+ + Nicotinamide + 5-Phospho-alpha-D-ribose 1-diphosphate -> NMN + Diphosphate in the cytosol. NMN synthetase (EC 2.4.2.12), no gene assigned.
- H+ + Nicotinate + Alpha-D-Ribose 1-phosphate -> Nicotinate D-ribonucleoside + Phosphate in the cytosol. Nucleotide phosphatase (EC 2.4.2.1), encoded by k141_31_61.

Genes: k141_51_3, k141_15_44, k141_27_35, k141_56_63, k141_31_61, k141_62_23